Cardiolipin Biosynthesis CL(i-12:0/17:0/a-17:0/21:0) (SMP0665239)

Organism: Rattus norvegicus
Category: Metabolite Pathway / Metabolic
Propagated by homology from SMP0224730

Description
Cardiolipin (CL) is an important component of the inner mitochondrial membrane where it constitutes about 20% of the total lipid composition. It is essential for the optimal function of numerous enzymes that are involved in mitochondrial energy metabolism (Wikipedia). Cardiolipin biosynthesis occurs mainly in the mitochondria, but there also exists an alternative synthesis route for CDP-diacylglycerol that takes place in the endoplasmic reticulum. This second route may supplement this pathway. All membrane-localized enzymes are coloured dark green in the image. First, dihydroxyacetone phosphate (or glycerone phosphate) from glycolysis is used by the cytosolic enzyme glycerol-3-phosphate dehydrogenase [NAD(+)] to synthesize sn-glycerol 3-phosphate. Second, the mitochondrial outer membrane enzyme glycerol-3-phosphate acyltransferase esterifies an acyl-group to the sn-1 position of sn-glycerol 3-phosphate to form 1-acyl-sn-glycerol 3-phosphate (lysophosphatidic acid or LPA). Third, the enzyme 1-acyl-sn-glycerol-3-phosphate acyltransferase converts LPA into phosphatidic acid (PA or 1,2-diacyl-sn-glycerol 3-phosphate) by esterifying an acyl-group to the sn-2 position of the glycerol backbone. PA is then transferred to the inner mitochondrial membrane to continue cardiolipin synthesis. Fourth, magnesium-dependent phosphatidate cytidylyltransferase catalyzes the conversion of PA into CDP-diacylglycerol. Fifth, CDP-diacylglycerol--glycerol-3-phosphate 3-phosphatidyltransferase synthesizes phosphatidylglycerophosphate (PGP). Sixth, phosphatidylglycerophosphatase and protein-tyrosine phosphatase dephosphorylates PGP to form phosphatidylglycerol (PG). Last, cardiolipin synthase catalyzes the synthesis of cardiolipin by transferring a phosphatidyl group from a second CDP-diacylglycerol to PG. It requires a divalent metal cation cofactor.

References
PMID 15057822, PMID 22673903, PMID 15489334, PMID 15632090